A KEGG organism pathway
Organism: Vibrio sp. NTOU-M3 (Prokaryotes > Bacteria > other Gammaproteobacteria > Vibrio)
Projected from a reference pathway through KEGG orthologs, so not all of it need apply to this organism.
Only part of this genome's gene assignments is listed here.

## Genes
  AB2S62_13075: DNA-directed RNA polymerase subunit alpha [K03040; EC 2.7.7.6]
  rpoB (AB2S62_13235): (GenBank) DNA-directed RNA polymerase subunit beta [K03043; EC 2.7.7.6]
  rpoC (AB2S62_13230): (GenBank) DNA-directed RNA polymerase subunit beta' [K03046; EC 2.7.7.6]
  rpoZ (AB2S62_00350): (GenBank) DNA-directed RNA polymerase subunit omega [K03060; EC 2.7.7.6]

This pathway is RNA polymerase - Vibrio sp. NTOU-M3.
KEGG pathway vio03020
Class: Genetic Information Processing > Transcription
